# Microbial metabolism in diverse environments - Vulcanisaeta souniana
KEGG pathway vso01120
Organism: Vulcanisaeta souniana (Prokaryotes > Archaea > Thermoproteota > Vulcanisaeta)
Projected from a reference pathway through KEGG orthologs, so not all of it need apply to this organism.
Only part of this genome's gene assignments is listed here.
Class: Pathway map

## Methylcitrate cycle (module M00982, complete in this genome)
1. Oxaloacetate + Propanoyl-CoA <=> 2-Methylcitrate. 2-Methylcitrate + CoA <=> Propanoyl-CoA + Oxaloacetate + H2O (R00931, EC 2.3.3.5). Catalysed by 2-methylcitrate synthase: Vsou_02480.
2. 2-Methylcitrate <=> 2-Methyl-trans-aconitate. Reaction R11263.
3. 2-Methyl-trans-aconitate <=> (Z)-But-2-ene-1,2,3-tricarboxylate. Reaction R11264.
- Alternative to steps 2-3: 2-Methylcitrate <=> (Z)-But-2-ene-1,2,3-tricarboxylate. 2-Methylcitrate <=> (Z)-But-2-ene-1,2,3-tricarboxylate + H2O (R04424, EC 4.2.1.79). Catalysed by 2-methylcitrate dehydratase: Vsou_02910.
4. (Z)-But-2-ene-1,2,3-tricarboxylate <=> (2S,3R)-3-Hydroxybutane-1,2,3-tricarboxylate. (2S,3R)-3-Hydroxybutane-1,2,3-tricarboxylate <=> (Z)-But-2-ene-1,2,3-tricarboxylate + H2O (R04425, EC 4.2.1.99). Catalysed by aconitate hydratase A / 2-methylisocitrate dehydratase: Vsou_18950.
5. (2S,3R)-3-Hydroxybutane-1,2,3-tricarboxylate <=> Succinate. (2S,3R)-3-Hydroxybutane-1,2,3-tricarboxylate <=> Pyruvate + Succinate (R00409, EC 4.1.3.30). Catalysed by methylisocitrate lyase: Vsou_06680.
6. Succinate <=> Fumarate. Quinone + Succinate <=> Hydroquinone + Fumarate (R02164, EC 1.3.5.1). Catalysed by succinate dehydrogenase flavoprotein subunit: Vsou_02100; succinate dehydrogenase iron-sulfur subunit: Vsou_16410; succinate dehydrogenase cytochrome b subunit: Vsou_16400; succinate dehydrogenase membrane anchor subunit: Vsou_16390.
7. Fumarate <=> (S)-Malate. (S)-Malate <=> Fumarate + H2O (R01082, EC 4.2.1.2). Catalysed by fumarate hydratase subunit alpha: Vsou_22670; fumarate hydratase subunit beta: Vsou_22680; fumarate hydratase, class II: Vsou_05810.
8. (S)-Malate <=> Oxaloacetate. (S)-Malate + NAD+ <=> Oxaloacetate + NADH + H+ (R00342, EC 1.1.1.37). Catalysed by malate dehydrogenase: Vsou_04380.

## Pentose phosphate pathway, archaea, fructose-6P => ribose-5P (module M00580, complete in this genome)
1. D-Fructose 6-phosphate <=> D-arabino-Hex-3-ulose 6-phosphate. D-arabino-Hex-3-ulose 6-phosphate <=> D-Fructose 6-phosphate (R05339, EC 5.3.1.27). Catalysed by 6-phospho-3-hexuloisomerase: Vsou_10130.
2. D-arabino-Hex-3-ulose 6-phosphate <=> D-Ribulose 5-phosphate. D-Ribulose 5-phosphate + Formaldehyde <=> D-arabino-Hex-3-ulose 6-phosphate (R05338, EC 4.1.2.43). Catalysed by 3-hexulose-6-phosphate synthase: Vsou_02140.
3. D-Ribulose 5-phosphate <=> D-Ribose 5-phosphate. D-Ribose 5-phosphate <=> D-Ribulose 5-phosphate (R01056, EC 5.3.1.6). Catalysed by ribose 5-phosphate isomerase A: Vsou_19700.

## Reductive citrate cycle (Arnon-Buchanan cycle) (module M00173, partly present)
1. Acetyl-CoA <=> Pyruvate. 2 Reduced ferredoxin + Acetyl-CoA + CO2 + 2 H+ <=> 2 Oxidized ferredoxin + Pyruvate + CoA (R01196, EC 1.2.7.1, 1.2.7.11). Catalysed by pyruvate ferredoxin oxidoreductase alpha subunit: Vsou_03320, Vsou_05200, Vsou_06540, Vsou_16120; pyruvate ferredoxin oxidoreductase beta subunit: Vsou_03330, Vsou_05210, Vsou_06530, Vsou_16110; pyruvate ferredoxin oxidoreductase delta subunit: Vsou_03310, Vsou_05190, Vsou_06550, Vsou_16130; pyruvate ferredoxin oxidoreductase gamma subunit: Vsou_03300, Vsou_06560, Vsou_16140; 2-oxoglutarate/2-oxoacid ferredoxin oxidoreductase subunit alpha: Vsou_07930, Vsou_20190, korA (Vsou_22330), Vsou_26320; 2-oxoglutarate/2-oxoacid ferredoxin oxidoreductase subunit beta: Vsou_07940, Vsou_09810, Vsou_20180, Vsou_22340.
2. Pyruvate <=> Phosphoenolpyruvate. ATP + Pyruvate + H2O <=> AMP + Phosphoenolpyruvate + Orthophosphate (R00199, EC 2.7.9.2). Catalysed by pyruvate, water dikinase: Vsou_14440. Alternatively: ATP + Pyruvate + Orthophosphate <=> AMP + Phosphoenolpyruvate + Diphosphate (R00206, EC 2.7.9.1). Catalysed by pyruvate, orthophosphate dikinase: Vsou_16520.
3. Phosphoenolpyruvate <=> Oxaloacetate. Orthophosphate + Oxaloacetate <=> H2O + Phosphoenolpyruvate + CO2 (R00345, EC 4.1.1.31). Catalysed by phosphoenolpyruvate carboxylase: Vsou_16270.
4. Oxaloacetate <=> (S)-Malate. Reaction R00342 (Vsou_04380), as in step 8 of module M00982.
5. (S)-Malate <=> Fumarate. Reaction R01082 (Vsou_22670, Vsou_22680, Vsou_05810), as in step 7 of module M00982.
6. Fumarate <=> Succinate. Reaction R02164 (Vsou_02100, Vsou_16410, Vsou_16400, Vsou_16390), as in step 6 of module M00982.
7. Succinate <=> Succinyl-CoA. ATP + Succinate + CoA <=> ADP + Orthophosphate + Succinyl-CoA (R00405, EC 6.2.1.5). Catalysed by succinyl-CoA synthetase alpha subunit: Vsou_09450; succinyl-CoA synthetase beta subunit: sucC (Vsou_09440).
8. Succinyl-CoA <=> 2-Oxoglutarate. 2 Reduced ferredoxin + Succinyl-CoA + CO2 + 2 H+ <=> 2 Oxidized ferredoxin + 2-Oxoglutarate + CoA (R01197, EC 1.2.7.11, 1.2.7.3). Catalysed by 2-oxoglutarate/2-oxoacid ferredoxin oxidoreductase subunit alpha: Vsou_07930, Vsou_20190, korA, Vsou_26320; 2-oxoglutarate/2-oxoacid ferredoxin oxidoreductase subunit beta: Vsou_07940, Vsou_09810, Vsou_20180, Vsou_22340; 2-oxoglutarate ferredoxin oxidoreductase subunit delta: Vsou_07950, Vsou_22320; 2-oxoglutarate ferredoxin oxidoreductase subunit gamma: Vsou_22350.
9. 2-Oxoglutarate <=> Isocitrate. Isocitrate + NADP+ <=> 2-Oxoglutarate + CO2 + NADPH + H+ (R00267, EC 1.1.1.42). Catalysed by isocitrate dehydrogenase: Vsou_26180.
10. Isocitrate <=> cis-Aconitate. Isocitrate <=> cis-Aconitate + H2O (R01900, EC 4.2.1.3). Catalysed by aconitate hydratase: Vsou_18950.
11. cis-Aconitate <=> Citrate. Citrate <=> cis-Aconitate + H2O (R01325, EC 4.2.1.3). Catalysed by aconitate hydratase: Vsou_18950.
12. Citrate <=> (3S)-Citryl-CoA. Reaction R01322.
13. (3S)-Citryl-CoA <=> Oxaloacetate + Acetyl-CoA. Reaction R00354.

## Dicarboxylate-hydroxybutyrate cycle (module M00374, partly present)
1. Acetyl-CoA <=> Pyruvate. Reaction R01196 (Vsou_03320, Vsou_05200, Vsou_06540, Vsou_16120, Vsou_03330, Vsou_05210, Vsou_06530, Vsou_16110, Vsou_03310, Vsou_05190, Vsou_06550, Vsou_16130, Vsou_03300, Vsou_06560, Vsou_16140, Vsou_07930, Vsou_20190, korA, Vsou_26320, Vsou_07940, Vsou_09810, Vsou_20180, Vsou_22340), as in step 1 of module M00173.
2. Pyruvate <=> Phosphoenolpyruvate. Reaction R00199 (Vsou_14440), as in step 2 of module M00173.
3. Phosphoenolpyruvate <=> Oxaloacetate. Reaction R00345 (Vsou_16270), as in step 3 of module M00173.
4. Oxaloacetate <=> (S)-Malate. Reaction R00342 (Vsou_04380), as in step 8 of module M00982.
5. (S)-Malate <=> Fumarate. Reaction R01082 (Vsou_22670, Vsou_22680, Vsou_05810), as in step 7 of module M00982.
6. Fumarate <=> Succinate. Reaction R02164 (Vsou_02100, Vsou_16410, Vsou_16400, Vsou_16390), as in step 6 of module M00982.
7. Succinate <=> Succinyl-CoA. Reaction R00405 (Vsou_09450, sucC), as in step 7 of module M00173.
8. Succinyl-CoA <=> Succinate semialdehyde. Reaction R09280.
9. Succinate semialdehyde <=> 4-Hydroxybutanoic acid. Reaction R09281.
10. 4-Hydroxybutanoic acid <=> 4-Hydroxybutyryl-CoA. Reaction R09279.
11. 4-Hydroxybutyryl-CoA <=> Crotonoyl-CoA. 4-Hydroxybutyryl-CoA <=> Crotonoyl-CoA + H2O (R10782, EC 4.2.1.120). Catalysed by 4-hydroxybutyryl-CoA dehydratase / vinylacetyl-CoA-Delta-isomerase: Vsou_04700, Vsou_16100, Vsou_20760.
12. Crotonoyl-CoA <=> (S)-3-Hydroxybutanoyl-CoA. (S)-3-Hydroxybutanoyl-CoA <=> Crotonoyl-CoA + H2O (R03026, EC 4.2.1.17). Catalysed by enoyl-CoA hydratase / 3-hydroxyacyl-CoA dehydrogenase: Vsou_06670, Vsou_15600, Vsou_23740.
13. (S)-3-Hydroxybutanoyl-CoA <=> Acetoacetyl-CoA. (S)-3-Hydroxybutanoyl-CoA + NAD+ <=> Acetoacetyl-CoA + NADH + H+ (R01975, EC 1.1.1.35). Catalysed by enoyl-CoA hydratase / 3-hydroxyacyl-CoA dehydrogenase: Vsou_06670, Vsou_15600, Vsou_23740.
14. Acetoacetyl-CoA <=> Acetyl-CoA. 2 Acetyl-CoA <=> CoA + Acetoacetyl-CoA (R00238, EC 2.3.1.16, 2.3.1.9). Catalysed by acetyl-CoA C-acetyltransferase: Vsou_01860, Vsou_03520, Vsou_04270, Vsou_05500, Vsou_05510, Vsou_15610; acetyl-CoA acyltransferase: Vsou_23100.

## Formaldehyde assimilation, serine pathway (module M00346, partly present)
1. Glycine <=> L-Serine. 5,10-Methylenetetrahydrofolate + Glycine + H2O <=> Tetrahydrofolate + L-Serine (R00945, EC 2.1.2.1). Catalysed by glycine hydroxymethyltransferase: Vsou_07190.
2. L-Serine <=> Hydroxypyruvate. Reaction R00588.
3. Hydroxypyruvate <=> D-Glycerate. D-Glycerate + NAD+ <=> Hydroxypyruvate + NADH + H+ (R01388, EC 1.1.1.26). Catalysed by glyoxylate reductase: Vsou_26150.
4. D-Glycerate <=> 2-Phospho-D-glycerate. D-Glycerate + ATP <=> 2-Phospho-D-glycerate + ADP (R08572, EC 2.7.1.165). Catalysed by glycerate 2-kinase: Vsou_20470.
5. 2-Phospho-D-glycerate <=> Phosphoenolpyruvate. 2-Phospho-D-glycerate <=> Phosphoenolpyruvate + H2O (R00658, EC 4.2.1.11). Catalysed by enolase 1/2/3: Vsou_13790.
6. Phosphoenolpyruvate <=> Oxaloacetate. Reaction R00345 (Vsou_16270), as in step 3 of module M00173.
7. Oxaloacetate <=> (S)-Malate. Reaction R00342 (Vsou_04380), as in step 8 of module M00982.
8. (S)-Malate <=> L-Malyl-CoA. Reaction R01256.
9. L-Malyl-CoA <=> Glyoxylate. Reaction R00473.
10. Glyoxylate <=> Glycine. Reaction R00588.

## Semi-phosphorylative Entner-Doudoroff pathway, gluconate => glycerate-3P (module M00308, partly present)
1. D-Gluconic acid <=> 2-Dehydro-3-deoxy-D-gluconate. D-Gluconic acid <=> 2-Dehydro-3-deoxy-D-gluconate + H2O (R01538, EC 4.2.1.140). Catalysed by gluconate/galactonate dehydratase: Vsou_02030.
2. 2-Dehydro-3-deoxy-D-gluconate <=> 2-Dehydro-3-deoxy-6-phospho-D-gluconate. ATP + 2-Dehydro-3-deoxy-D-gluconate <=> ADP + 2-Dehydro-3-deoxy-6-phospho-D-gluconate (R01541, EC 2.7.1.178). Catalysed by 2-dehydro-3-deoxyglucono/galactono-kinase: Vsou_10490.
3. 2-Dehydro-3-deoxy-6-phospho-D-gluconate <=> D-Glyceraldehyde 3-phosphate + Pyruvate. Reaction R05605.
4. D-Glyceraldehyde 3-phosphate <=> 3-Phospho-D-glyceroyl phosphate. D-Glyceraldehyde 3-phosphate + Orthophosphate + NAD+ <=> 3-Phospho-D-glyceroyl phosphate + NADH + H+ (R01061, EC 1.2.1.59). Catalysed by glyceraldehyde-3-phosphate dehydrogenase (NAD(P)+) (phosphorylating): Vsou_03420. Alternatively: D-Glyceraldehyde 3-phosphate + Orthophosphate + NADP+ <=> 3-Phospho-D-glyceroyl phosphate + NADPH + H+ (R01063, EC 1.2.1.59). Catalysed by glyceraldehyde-3-phosphate dehydrogenase (NAD(P)+) (phosphorylating): Vsou_03420.
5. 3-Phospho-D-glyceroyl phosphate <=> 3-Phospho-D-glycerate. ATP + 3-Phospho-D-glycerate <=> ADP + 3-Phospho-D-glyceroyl phosphate (R01512, EC 2.7.2.3). Catalysed by phosphoglycerate kinase: Vsou_03410.

## Formaldehyde assimilation, ribulose monophosphate pathway (module M00345, partly present)
1. D-Ribulose 5-phosphate + Formaldehyde <=> D-arabino-Hex-3-ulose 6-phosphate. Reaction R05338 (Vsou_02140), as in step 2 of module M00580.
2. D-arabino-Hex-3-ulose 6-phosphate <=> D-Fructose 6-phosphate. Reaction R05339 (Vsou_10130), as in step 1 of module M00580.
3. D-Fructose 6-phosphate <=> D-Fructose 1,6-bisphosphate. ATP + D-Fructose 6-phosphate <=> ADP + D-Fructose 1,6-bisphosphate (R00756, EC 2.7.1.11). Catalysed by ATP-dependent phosphofructokinase / diphosphate-dependent phosphofructokinase: pfk (Vsou_17100).
4. D-Fructose 1,6-bisphosphate <=> D-Glyceraldehyde 3-phosphate. D-Fructose 1,6-bisphosphate <=> Glycerone phosphate + D-Glyceraldehyde 3-phosphate (R01068, EC 4.1.2.13). Catalysed by fructose 1,6-bisphosphate aldolase/phosphatase: Vsou_18720; fructose-bisphosphate aldolase, class I: Vsou_17110.

## Non-phosphorylative Entner-Doudoroff pathway, gluconate/galactonate => glycerate (module M00309, partly present)
1. D-Gluconic acid <=> 2-Dehydro-3-deoxy-D-gluconate. Reaction R01538 (Vsou_02030), as in step 1 of module M00308.
2. 2-Dehydro-3-deoxy-D-gluconate <=> D-Glyceraldehyde + Pyruvate. Reaction R08570.
3. New starting compound: D-Galactonate <=> 2-Dehydro-3-deoxy-D-galactonate. D-Galactonate <=> 2-Dehydro-3-deoxy-D-galactonate + H2O (R03033, EC 4.2.1.140). Catalysed by gluconate/galactonate dehydratase: Vsou_02030.
4. 2-Dehydro-3-deoxy-D-galactonate <=> D-Glyceraldehyde + Pyruvate. Reaction R10616.
5. D-Glyceraldehyde <=> D-Glycerate. D-Glyceraldehyde + H2O + Oxidized ferredoxin <=> D-Glycerate + H+ + Reduced ferredoxin (R08571, EC 1.2.7.5). Catalysed by aldehyde:ferredoxin oxidoreductase: Vsou_00380, Vsou_05100, Vsou_22130, Vsou_26310, Vsou_26470.

## Dissimilatory sulfate reduction, sulfate => H2S (module M00596, partly present)
1. Sulfate <=> Adenylyl sulfate. ATP + Sulfate <=> Diphosphate + Adenylyl sulfate (R00529, EC 2.7.7.4). Catalysed by sulfate adenylyltransferase: Vsou_25700.
2. Adenylyl sulfate <=> Sulfite. AMP + Sulfite + FAD <=> Adenylyl sulfate + FADH2 (R08553, EC 1.8.99.2). Catalysed by adenylylsulfate reductase, subunit A: Vsou_25690; adenylylsulfate reductase, subunit B: Vsou_25680.
3. Sulfite <=> Protein-trisulfide. Protein-trisulfide + NAD+ + 3 H2O <=> Protein dithiol + Sulfite + NADH + H+ (R00861, EC 1.8.1.22). Catalysed by dissimilatory sulfite reductase alpha subunit: Vsou_25610; dissimilatory sulfite reductase beta subunit: Vsou_25600.
4. Protein-trisulfide <=> Hydrogen sulfide. Reaction R13227.

## Dissimilatory nitrate reduction, nitrate => ammonia (module M00530, partly present)
1. Nitrate <=> Nitrite. Nitrite + Acceptor + H2O <=> Nitrate + Reduced acceptor (R00798, EC 1.7.99.-). Catalysed by nitrate reductase / nitrite oxidoreductase, alpha subunit: narG (Vsou_20400); nitrate reductase / nitrite oxidoreductase, beta subunit: Vsou_20410; nitrate reductase gamma subunit: Vsou_20390. Alternatively: Nitrate + Hydroquinone <=> Nitrite + Quinone + H2O (R09497, EC 1.7.5.1). Catalysed by nitrate reductase / nitrite oxidoreductase, alpha subunit: narG; nitrate reductase / nitrite oxidoreductase, beta subunit: Vsou_20410; nitrate reductase gamma subunit: Vsou_20390.
2. Nitrite <=> Ammonia. Reaction R00787 or R05712.

## Further reactions
- Propenoyl-CoA <=> Propanoyl-CoA. Propanoyl-CoA + NADP+ <=> Propenoyl-CoA + NADPH + H+ (R00919, EC 1.3.1.84). Catalysed by acryloyl-coenzyme A reductase: Vsou_05630.
- (R)-Methylmalonyl-CoA <=> Succinyl-CoA (R00833, EC 5.4.99.2). Catalysed by methylmalonyl-CoA mutase, N-terminal domain: Vsou_00400; methylmalonyl-CoA mutase, C-terminal domain: Vsou_00410.
- Oxaloacetate + Acetyl-CoA <=> Citrate. Citrate + CoA <=> Acetyl-CoA + H2O + Oxaloacetate (R00351, EC 2.3.3.1, 2.3.3.3, 2.3.3.5). Catalysed by citrate synthase: Vsou_02480; citrate (Re)-synthase: Vsou_14240.
- Isocitrate <=> Oxalosuccinate. Isocitrate + NADP+ <=> Oxalosuccinate + NADPH + H+ (R01899, EC 1.1.1.42). Catalysed by isocitrate dehydrogenase: Vsou_26180.
- Oxalosuccinate <=> 2-Oxoglutarate. Oxalosuccinate <=> 2-Oxoglutarate + CO2 (R00268, EC 1.1.1.42). Catalysed by isocitrate dehydrogenase: Vsou_26180.
- 2-Oxoglutarate <=> L-Glutamate. L-Glutamate + NADP+ + H2O <=> 2-Oxoglutarate + Ammonia + NADPH + H+ (R00248, EC 1.4.1.13, 1.4.1.3). Catalysed by glutamate dehydrogenase (NAD(P)+): Vsou_02430; glutamate synthase (NADPH) small chain: Vsou_20040.
- D-Glyceraldehyde 3-phosphate <=> Glycerone phosphate (R01015, EC 5.3.1.1). Catalysed by triosephosphate isomerase (TIM): Vsou_18970.
- D-Fructose 1,6-bisphosphate <=> D-Fructose 6-phosphate. D-Fructose 1,6-bisphosphate + H2O <=> D-Fructose 6-phosphate + Orthophosphate (R00762, EC 3.1.3.11). Catalysed by fructose 1,6-bisphosphate aldolase/phosphatase: Vsou_18720.
- D-Erythrose 4-phosphate + Glycerone phosphate <=> Sedoheptulose 1,7-bisphosphate. Sedoheptulose 1,7-bisphosphate <=> Glycerone phosphate + D-Erythrose 4-phosphate (R01829, EC 4.1.2.13). Catalysed by fructose-bisphosphate aldolase, class I: Vsou_17110.
- D-Fructose 6-phosphate <=> alpha-D-Glucose 6-phosphate. alpha-D-Glucose 6-phosphate <=> D-Fructose 6-phosphate (R13199, EC 5.3.1.9). Catalysed by glucose/mannose-6-phosphate isomerase: Vsou_21380.
- alpha-D-Glucose 6-phosphate <=> beta-D-Glucose 6-phosphate (R02739, EC 5.3.1.9). Catalysed by glucose/mannose-6-phosphate isomerase: Vsou_21380.
- 3-Oxoadipyl-CoA <=> Succinyl-CoA. Succinyl-CoA + Acetyl-CoA <=> CoA + 3-Oxoadipyl-CoA (R00829, EC 2.3.1.16). Catalysed by acetyl-CoA acyltransferase: Vsou_23100.
- Coenzyme M 7-mercaptoheptanoylthreonine-phosphate heterodisulfide <=> Coenzyme B + Coenzyme M. Coenzyme B + Coenzyme M + 2 Oxidized ferredoxin <=> Coenzyme M 7-mercaptoheptanoylthreonine-phosphate heterodisulfide + 2 Reduced ferredoxin + 2 H+ (R11931, EC 1.8.7.3). Catalysed by heterodisulfide reductase subunit A2: Vsou_16160, Vsou_18520, hdrA (Vsou_18530), Vsou_22360.
- Coenzyme M 7-mercaptoheptanoylthreonine-phosphate heterodisulfide <=> Coenzyme B + Coenzyme M. Coenzyme B + Coenzyme M + 2 Coenzyme F420 + 2 Reduced ferredoxin + 2 H+ <=> Coenzyme M 7-mercaptoheptanoylthreonine-phosphate heterodisulfide + 2 Reduced coenzyme F420 + 2 Oxidized ferredoxin (R11928, EC 1.8.98.4). Catalysed by heterodisulfide reductase subunit A2: Vsou_16160, Vsou_18520, hdrA, Vsou_22360.
- Coenzyme M 7-mercaptoheptanoylthreonine-phosphate heterodisulfide <=> Coenzyme B + Coenzyme M. Coenzyme B + Coenzyme M + 2 Reduced ferredoxin + 2 H+ <=> Coenzyme M 7-mercaptoheptanoylthreonine-phosphate heterodisulfide + 2 Oxidized ferredoxin + 2 Hydrogen (R11943, EC 1.8.98.5). Catalysed by heterodisulfide reductase subunit A2: Vsou_16160, Vsou_18520, hdrA, Vsou_22360.
- Coenzyme M 7-mercaptoheptanoylthreonine-phosphate heterodisulfide <=> Coenzyme B + Coenzyme M. Coenzyme B + Coenzyme M + 2 Reduced ferredoxin + 2 CO2 + 2 H+ <=> Coenzyme M 7-mercaptoheptanoylthreonine-phosphate heterodisulfide + 2 Oxidized ferredoxin + 2 Formate (R11944, EC 1.8.98.6). Catalysed by heterodisulfide reductase subunit A2: Vsou_16160, Vsou_18520, hdrA, Vsou_22360.
- Acetate <=> Acetyl-CoA. ATP + Acetate + CoA <=> AMP + Diphosphate + Acetyl-CoA (R00235, EC 6.2.1.1). Catalysed by acetyl-CoA synthetase: acs (Vsou_01820), Vsou_07300, Vsou_16930.
- Maleic acid <=> Fumarate (R01087, EC 5.2.1.1). Catalysed by maleate isomerase: Vsou_05540.
- (2R)-3-Sulfolactate <=> 3-Sulfopyruvate. (2R)-3-Sulfolactate + NAD+ <=> 3-Sulfopyruvate + NADH + H+ (R07136, EC 1.1.1.37). Catalysed by malate dehydrogenase: Vsou_04380.
- 4-Phospho-L-aspartate <=> L-Aspartate 4-semialdehyde. L-Aspartate 4-semialdehyde + Orthophosphate + NADP+ <=> 4-Phospho-L-aspartate + NADPH + H+ (R02291, EC 1.2.1.11). Catalysed by aspartate-semialdehyde dehydrogenase: Vsou_16010.
- D-Altronate <=> 2-Dehydro-3-deoxy-D-gluconate. D-Altronate <=> 2-Dehydro-3-deoxy-D-gluconate + H2O (R01540, EC 4.2.1.7). Catalysed by altronate dehydratase small subunit: Vsou_17140; altronate dehydratase large subunit: uxaA (Vsou_17150).
- 3'-Phosphoadenylyl sulfate <=> Sulfite. Thioredoxin + 3'-Phosphoadenylyl sulfate <=> Thioredoxin disulfide + Sulfite + Adenosine 3',5'-bisphosphate (R02021, EC 1.8.4.8). Catalysed by phosphoadenosine phosphosulfate reductase: Vsou_02820.
- Thiosulfate <=> Tetrathionate. 2 Thiosulfate + Decylubiquinone <=> Tetrathionate + Decylubiquinol (R07177, EC 1.8.5.2). Catalysed by thiosulfate dehydrogenase (quinone) small subunit: Vsou_21910; thiosulfate dehydrogenase (quinone) large subunit: Vsou_21900.
- Acetaldehyde <=> Acetate. Acetaldehyde + NAD+ + H2O <=> Acetate + NADH + H+ (R00710, EC 1.2.1.3). Catalysed by aldehyde dehydrogenase (NAD+): Vsou_08910.
- Acetate <=> Acetyl-CoA. ATP + Acetate + CoA <=> ADP + Acetyl-CoA + Orthophosphate (R00229, EC 6.2.1.13). Catalysed by acetate---CoA ligase (ADP-forming) subunit alpha: Vsou_21270; acetate---CoA ligase (ADP-forming) subunit beta: Vsou_21280.
- Glycolate <=> Glyoxylate. Glycolate + Oxygen <=> Glyoxylate + Hydrogen peroxide (R00475, EC 1.1.3.15). Catalysed by glycolate dehydrogenase FAD-linked subunit: Vsou_25270, Vsou_26540.
- Glycolate <=> Glyoxylate. Glycolate + Acceptor <=> Glyoxylate + Reduced acceptor (R00476, EC 1.1.99.14). Catalysed by glycolate dehydrogenase FAD-linked subunit: Vsou_25270, Vsou_26540.
- Glycolate <=> Glyoxylate. Glycolate + NAD+ <=> Glyoxylate + NADH + H+ (R00717, EC 1.1.1.26). Catalysed by glyoxylate reductase: Vsou_26150.
- Pyruvate <=> Phosphoenolpyruvate. ATP + Pyruvate <=> ADP + Phosphoenolpyruvate (R00200, EC 2.7.1.40). Catalysed by pyruvate kinase: Vsou_13960.
- Pyruvate <=> Acetyl-CoA. Pyruvate + CoA + NAD+ <=> Acetyl-CoA + CO2 + NADH + H+ (R00209, EC 1.2.1.104). Catalysed by dihydrolipoyl dehydrogenase: Vsou_18880.
- Oxaloacetate <=> Phosphoenolpyruvate. GTP + Oxaloacetate <=> GDP + Phosphoenolpyruvate + CO2 (R00431, EC 4.1.1.32). Catalysed by phosphoenolpyruvate carboxykinase (GTP): Vsou_13740.
- Oxaloacetate <=> Phosphoenolpyruvate. ITP + Oxaloacetate <=> IDP + Phosphoenolpyruvate + CO2 (R00726, EC 4.1.1.32). Catalysed by phosphoenolpyruvate carboxykinase (GTP): Vsou_13740.
- L-Glutamate <=> L-Glutamine. 2 L-Glutamate + NADP+ <=> L-Glutamine + 2-Oxoglutarate + NADPH + H+ (R00114, EC 1.4.1.13). Catalysed by glutamate synthase (NADPH) small chain: Vsou_20040.
- L-Glutamate <=> 2-Oxoglutarate. L-Glutamate + NAD+ + H2O <=> 2-Oxoglutarate + Ammonia + NADH + H+ (R00243, EC 1.4.1.3). Catalysed by glutamate dehydrogenase (NAD(P)+): Vsou_02430.
- 2-Oxoglutarate <=> Succinyl-CoA. 2-Oxoglutarate + CoA + NAD+ <=> Succinyl-CoA + CO2 + NADH + H+ (R08549, EC 1.2.1.105). Catalysed by dihydrolipoyl dehydrogenase: Vsou_18880.
- 4-Aminobutanoate <=> Succinate semialdehyde. 4-Aminobutanoate + 2-Oxoglutarate <=> Succinate semialdehyde + L-Glutamate (R01648, EC 2.6.1.19). Catalysed by 4-aminobutyrate aminotransferase: Vsou_21260, Vsou_24440.
- L-Glutamate <=> L-Glutamyl-tRNA(Glu). tRNA(Glu) + L-Glutamate + ATP <=> L-Glutamyl-tRNA(Glu) + Diphosphate + AMP (R05578, EC 6.1.1.17). Catalysed by glutamyl-tRNA synthetase: Vsou_23340.
- (S)-4-Amino-5-oxopentanoate <=> 5-Aminolevulinate. 5-Aminolevulinate <=> (S)-4-Amino-5-oxopentanoate (R02272, EC 5.4.3.8). Catalysed by glutamate-1-semialdehyde 2,1-aminomutase: Vsou_18330, Vsou_26100.
- 5-Aminolevulinate <=> Porphobilinogen. 2 5-Aminolevulinate <=> Porphobilinogen + 2 H2O (R00036, EC 4.2.1.24). Catalysed by porphobilinogen synthase: Vsou_06060.
- Porphobilinogen <=> Hydroxymethylbilane. 4 Porphobilinogen + H2O <=> Hydroxymethylbilane + 4 Ammonia (R00084, EC 2.5.1.61). Catalysed by hydroxymethylbilane synthase: Vsou_04460.
- Uroporphyrinogen III <=> Precorrin 2. 2 S-Adenosyl-L-methionine + Uroporphyrinogen III <=> 2 S-Adenosyl-L-homocysteine + Precorrin 2 (R03194, EC 2.1.1.107). Catalysed by uroporphyrin-III C-methyltransferase: Vsou_10190.
- 3-Phospho-D-glycerate <=> 3-Phosphonooxypyruvate. 3-Phospho-D-glycerate + NAD+ <=> 3-Phosphonooxypyruvate + NADH + H+ (R01513, EC 1.1.1.95). Catalysed by D-3-phosphoglycerate dehydrogenase / 2-oxoglutarate reductase: Vsou_15580, Vsou_24600.
- D-Glyceraldehyde 3-phosphate <=> 3-Phospho-D-glycerate. D-Glyceraldehyde 3-phosphate + NADP+ + H2O <=> 3-Phospho-D-glycerate + NADPH + H+ (R01058, EC 1.2.1.90). Catalysed by glyceraldehyde-3-phosphate dehydrogenase [NAD(P)+]: Vsou_22700.
- D-Glyceraldehyde 3-phosphate <=> 3-Phospho-D-glycerate. D-Glyceraldehyde 3-phosphate + H2O + 2 Oxidized ferredoxin <=> 3-Phospho-D-glycerate + 2 H+ + 2 Reduced ferredoxin (R07159, EC 1.2.7.6). Catalysed by glyceraldehyde-3-phosphate dehydrogenase (ferredoxin): Vsou_23470.
- D-Glyceraldehyde 3-phosphate <=> 3-Phospho-D-glycerate. D-Glyceraldehyde 3-phosphate + NAD+ + H2O <=> 3-Phospho-D-glycerate + NADH + H+ (R10860, EC 1.2.1.90). Catalysed by glyceraldehyde-3-phosphate dehydrogenase [NAD(P)+]: Vsou_22700.
- D-Fructose 6-phosphate <=> D-Fructose 1,6-bisphosphate. Diphosphate + D-Fructose 6-phosphate <=> Orthophosphate + D-Fructose 1,6-bisphosphate (R00764, EC 2.7.1.90). Catalysed by ATP-dependent phosphofructokinase / diphosphate-dependent phosphofructokinase: pfk.
- D-Ribose 5-phosphate <=> 5-Phospho-alpha-D-ribose 1-diphosphate. ATP + D-Ribose 5-phosphate <=> AMP + 5-Phospho-alpha-D-ribose 1-diphosphate (R01049, EC 2.7.6.1). Catalysed by ribose-phosphate pyrophosphokinase: Vsou_11470.
- L-Serine <=> 5,10-Methylenetetrahydromethanopterin. L-Serine + 5,6,7,8-Tetrahydromethanopterin <=> 5,10-Methylenetetrahydromethanopterin + Glycine + H2O (R09099, EC 2.1.2.1). Catalysed by glycine hydroxymethyltransferase: Vsou_07190.
- 2-Phospho-D-glycerate <=> 3-Phospho-D-glycerate (R01518, EC 5.4.2.12). Catalysed by 2,3-bisphosphoglycerate-independent phosphoglycerate mutase: Vsou_08480.
- alpha-D-Glucose 6-phosphate <=> beta-D-Fructose 6-phosphate (R02740, EC 5.3.1.9). Catalysed by glucose/mannose-6-phosphate isomerase: Vsou_21380.
- 4-Hydroxybenzoate <=> Phenol. 4-Hydroxybenzoate <=> Phenol + CO2 (R01238, EC 4.1.1.61). Catalysed by flavin prenyltransferase: Vsou_00490.
- Formate <=> CO2. Formate + NAD+ <=> H+ + CO2 + NADH (R00519, EC 1.17.1.9). Catalysed by formate dehydrogenase major subunit: Vsou_08200.
- 3-Oxopimeloyl-CoA <=> Glutaryl-CoA. 3-Oxopimeloyl-CoA + CoA <=> Glutaryl-CoA + Acetyl-CoA (R05586, EC 2.3.1.16). Catalysed by acetyl-CoA acyltransferase: Vsou_23100.
- Ammonia <=> L-Glutamine. ATP + L-Glutamate + Ammonia <=> ADP + Orthophosphate + L-Glutamine (R00253, EC 6.3.1.2). Catalysed by glutamine synthetase: Vsou_13900.
- Acrylic acid <=> Propenoyl-CoA. Acetyl-CoA + Acrylic acid <=> Acetate + Propenoyl-CoA (R05509, EC 2.8.3.12). Catalysed by glutaconate CoA-transferase, subunit A: Vsou_04120; glutaconate CoA-transferase, subunit B: Vsou_04130.
- O-Succinyl-L-homoserine + Hydrogen sulfide <=> L-Homocysteine + Succinate (R01288, EC 2.5.1.48). Catalysed by cystathionine gamma-synthase: Vsou_09990.
- Hydrogen sulfide <=> Polysulfide. n Hydrogen sulfide + n Quinone <=> Polysulfide + n Hydroquinone (R10152, EC 1.8.5.4). Catalysed by sulfide:quinone oxidoreductase: Vsou_01010, Vsou_04220, Vsou_25380.
- Hydrogen sulfide <=> Sulfur. Hydrogen sulfide + NAD+ <=> Sulfur + NADH + H+ (R10419, EC 1.8.1.18). Catalysed by CoA-dependent NAD(P)H sulfur oxidoreductase: Vsou_00310, Vsou_24490.
- Hydrogen sulfide <=> Sulfur. Hydrogen sulfide + NADP+ <=> Sulfur + NADPH + H+ (R10438, EC 1.8.1.18). Catalysed by CoA-dependent NAD(P)H sulfur oxidoreductase: Vsou_00310, Vsou_24490.
- Thiosulfate <=> Sulfite. Thiosulfate + Cyanide ion <=> Sulfite + Thiocyanate (R01931, EC 2.8.1.1). Catalysed by thiosulfate/3-mercaptopyruvate sulfurtransferase: Vsou_05910.
- Carbamoyl phosphate <=> Ammonia + CO2. ATP + Ammonia + HCO3- <=> ADP + Carbamoyl phosphate + H2O (R00150, EC 2.7.2.2). Catalysed by carbamate kinase: Vsou_12980.
- Trithionate <=> HSO3-. Trithionate + HO- + NAD+ + 2 H2O <=> 3 HSO3- + NADH + H+ (R00295, EC 1.8.1.22). Catalysed by dissimilatory sulfite reductase alpha subunit: Vsou_25610; dissimilatory sulfite reductase beta subunit: Vsou_25600.
- O-Phospho-L-serine <=> L-Serine. O-Phospho-L-serine + H2O <=> L-Serine + Orthophosphate (R00582, EC 3.1.3.3). Catalysed by phosphoserine phosphatase: Vsou_13780.
- Ethanol <=> Acetaldehyde. Ethanol + NAD+ <=> Acetaldehyde + NADH + H+ (R00754, EC 1.1.1.1). Catalysed by alcohol dehydrogenase, propanol-preferring: Vsou_15560.
- D-Fructose 1-phosphate <=> Glycerone phosphate. D-Fructose 1-phosphate <=> Glycerone phosphate + D-Glyceraldehyde (R02568, EC 4.1.2.13). Catalysed by fructose 1,6-bisphosphate aldolase/phosphatase: Vsou_18720; fructose-bisphosphate aldolase, class I: Vsou_17110.
- alpha-D-Glucose <=> beta-D-Glucose (R01602, EC 5.1.3.3). Catalysed by aldose 1-epimerase: Vsou_25820.
- beta-D-Glucose <=> beta-D-Glucose 6-phosphate. ATP + beta-D-Glucose <=> ADP + beta-D-Glucose 6-phosphate (R01600, EC 2.7.1.2). Catalysed by glucokinase: Vsou_22170.
- alpha-D-Glucose <=> alpha-D-Glucose 6-phosphate. ATP + alpha-D-Glucose <=> ADP + alpha-D-Glucose 6-phosphate (R01786, EC 2.7.1.2). Catalysed by glucokinase: Vsou_22170.
- Benzoyl phosphate <=> Benzoate. Benzoyl phosphate + H2O <=> Benzoate + Orthophosphate (R01421, EC 3.6.1.7). Catalysed by acylphosphatase: Vsou_04080.
- O-Phospho-L-homoserine <=> L-Threonine. O-Phospho-L-homoserine + H2O <=> L-Threonine + Orthophosphate (R01466, EC 4.2.3.1). Catalysed by threonine synthase: Vsou_14420, Vsou_19730.
- N-Succinyl-LL-2,6-diaminoheptanedioate <=> LL-2,6-Diaminoheptanedioate. N-Succinyl-LL-2,6-diaminoheptanedioate + H2O <=> Succinate + LL-2,6-Diaminoheptanedioate (R02734, EC 3.5.1.18). Catalysed by succinyl-diaminopimelate desuccinylase: Vsou_05320, Vsou_08320, Vsou_16340, Vsou_26080.
- L-Fuculose 1-phosphate <=> (S)-Lactaldehyde + Glycerone phosphate. L-Fuculose 1-phosphate <=> Glycerone phosphate + (S)-Lactaldehyde (R02262, EC 4.1.2.17). Catalysed by L-fuculose-phosphate aldolase: Vsou_03050.
- 7-Methyl-3-oxo-6-octenoyl-CoA <=> 5-Methylhex-4-enoyl-CoA + Acetyl-CoA. 7-Methyl-3-oxo-6-octenoyl-CoA + CoA <=> 5-Methylhex-4-enoyl-CoA + Acetyl-CoA (R08091, EC 2.3.1.16). Catalysed by acetyl-CoA acyltransferase: Vsou_23100.
- 5-Methyl-3-oxo-4-hexenoyl-CoA <=> 3-Methylcrotonyl-CoA. 5-Methyl-3-oxo-4-hexenoyl-CoA + CoA <=> 3-Methylcrotonyl-CoA + Acetyl-CoA (R08095, EC 2.3.1.16). Catalysed by acetyl-CoA acyltransferase: Vsou_23100.
- Protoanemonin <=> cis-Acetylacrylate. Protoanemonin + H2O <=> cis-Acetylacrylate (R05510, EC 3.1.1.45). Catalysed by carboxymethylenebutenolidase: Vsou_01770.
- cis-4-Carboxymethylenebut-2-en-4-olide <=> 2-Maleylacetate. cis-4-Carboxymethylenebut-2-en-4-olide + H2O <=> 2-Maleylacetate (R03893, EC 3.1.1.45). Catalysed by carboxymethylenebutenolidase: Vsou_01770.
- Chloroacetaldehyde <=> Chloroacetic acid. Chloroacetaldehyde + NAD+ + H2O <=> Chloroacetic acid + NADH + H+ (R05286, EC 1.2.1.3). Catalysed by aldehyde dehydrogenase (NAD+): Vsou_08910.
- trans-3-Chloro-2-propene-1-ol <=> trans-3-Chloroallyl aldehyde. trans-3-Chloro-2-propene-1-ol + NAD+ <=> trans-3-Chloroallyl aldehyde + NADH + H+ (R05233, EC 1.1.1.1). Catalysed by alcohol dehydrogenase, propanol-preferring: Vsou_15560.
- trans-3-Chloroallyl aldehyde <=> trans-3-Chloroacrylic acid. trans-3-Chloroallyl aldehyde + H2O <=> trans-3-Chloroacrylic acid + 2 H+ (R05237, EC 1.2.1.3). Catalysed by aldehyde dehydrogenase (NAD+): Vsou_08910.
- cis-3-Chloro-2-propene-1-ol <=> cis-3-Chloroallyl aldehyde. cis-3-Chloro-2-propene-1-ol + NAD+ <=> cis-3-Chloroallyl aldehyde + NADH + H+ (R05234, EC 1.1.1.1). Catalysed by alcohol dehydrogenase, propanol-preferring: Vsou_15560.
- cis-3-Chloroallyl aldehyde <=> cis-3-Chloroacrylic acid. cis-3-Chloroallyl aldehyde + H2O <=> cis-3-Chloroacrylic acid + 2 H+ (R05238, EC 1.2.1.3). Catalysed by aldehyde dehydrogenase (NAD+): Vsou_08910.
- Benzoylacetyl-CoA <=> Benzoyl-CoA. Benzoylacetyl-CoA + CoA <=> Benzoyl-CoA + Acetyl-CoA (R05506, EC 2.3.1.16). Catalysed by acetyl-CoA acyltransferase: Vsou_23100.
- Lactoyl-CoA <=> (S)-Lactate. Lactoyl-CoA + Acetate <=> (S)-Lactate + Acetyl-CoA (R05508, EC 2.8.3.1). Catalysed by propionate CoA-transferase: Vsou_26290.
- cis-2-Chloro-4-carboxymethylenebut-2-en-1,4-olide <=> 2-Chloromaleylacetate. cis-2-Chloro-4-carboxymethylenebut-2-en-1,4-olide + H2O <=> 2-Chloromaleylacetate (R05511, EC 3.1.1.45). Catalysed by carboxymethylenebutenolidase: Vsou_01770.
- trans-4-Carboxymethylenebut-2-en-4-olide <=> 2-Maleylacetate. trans-4-Carboxymethylenebut-2-en-4-olide + H2O <=> 2-Maleylacetate (R06838, EC 3.1.1.45). Catalysed by carboxymethylenebutenolidase: Vsou_01770.
- D-Mannonate <=> 2-Dehydro-3-deoxy-D-gluconate. D-Mannonate <=> 2-Dehydro-3-deoxy-D-gluconate + H2O (R05606, EC 4.2.1.8). Catalysed by mannonate dehydratase: uxuA (Vsou_26560).
- 2,5-Dichloro-carboxymethylenebut-2-en-4-olide <=> 2,5-Dichloro-4-oxohex-2-enedioate. 2,5-Dichloro-carboxymethylenebut-2-en-4-olide + H2O <=> 2,5-Dichloro-4-oxohex-2-enedioate (R06835, EC 3.1.1.45). Catalysed by carboxymethylenebutenolidase: Vsou_01770.
- 1-Hydroxymethylnaphthalene <=> 1-Naphthaldehyde. 1-Hydroxymethylnaphthalene + NAD+ <=> 1-Naphthaldehyde + NADH + H+ (R06917, EC 1.1.1.1). Catalysed by alcohol dehydrogenase, propanol-preferring: Vsou_15560.
- (2-Naphthyl)methanol <=> 2-Naphthaldehyde. (2-Naphthyl)methanol + NAD+ <=> 2-Naphthaldehyde + NADH + H+ (R06927, EC 1.1.1.1). Catalysed by alcohol dehydrogenase, propanol-preferring: Vsou_15560.
- 2,4-Diamino-6-nitrotoluene <=> 2,4-Diamino-6-hydroxylaminotoluene (R08034, EC 1.2.7.1). Catalysed by pyruvate ferredoxin oxidoreductase alpha subunit: Vsou_03320, Vsou_05200, Vsou_06540, Vsou_16120; pyruvate ferredoxin oxidoreductase beta subunit: Vsou_03330, Vsou_05210, Vsou_06530, Vsou_16110; pyruvate ferredoxin oxidoreductase delta subunit: Vsou_03310, Vsou_05190, Vsou_06550, Vsou_16130; pyruvate ferredoxin oxidoreductase gamma subunit: Vsou_03300, Vsou_06560, Vsou_16140.
- 2,4-Diamino-6-hydroxylaminotoluene <=> 2,4,6-Triaminotoluene (R08035, EC 1.8.1.22). Catalysed by dissimilatory sulfite reductase alpha subunit: Vsou_25610; dissimilatory sulfite reductase beta subunit: Vsou_25600.
- 5-Fluoromuconolactone <=> 2-Maleylacetate. 5-Fluoromuconolactone + H2O <=> 2-Maleylacetate + Hydrofluoric acid (R08120, EC 3.1.1.45). Catalysed by carboxymethylenebutenolidase: Vsou_01770.
- 4-Fluoromuconolactone <=> 2-Maleylacetate. 4-Fluoromuconolactone + H2O <=> 2-Maleylacetate + Hydrofluoric acid (R08121, EC 3.1.1.45). Catalysed by carboxymethylenebutenolidase: Vsou_01770.
- 2,3,5-Trichlorodienelactone <=> 2,3,5-Trichloromaleylacetate. 2,3,5-Trichlorodienelactone + H2O <=> 2,3,5-Trichloromaleylacetate (R09136, EC 3.1.1.45). Catalysed by carboxymethylenebutenolidase: Vsou_01770.
- 3-Chloro-2-methyldienelactone <=> 3-Chloro-2-methylmaleylacetate. 3-Chloro-2-methyldienelactone + H2O <=> 3-Chloro-2-methylmaleylacetate (R09220, EC 3.1.1.45). Catalysed by carboxymethylenebutenolidase: Vsou_01770.
- 2-Chloro-5-methyl-cis-dienelactone <=> 2-Chloro-5-methylmaleylacetate. 2-Chloro-5-methyl-cis-dienelactone + H2O <=> 2-Chloro-5-methylmaleylacetate (R09222, EC 3.1.1.45). Catalysed by carboxymethylenebutenolidase: Vsou_01770.
- 3,24-Dioxocholest-4-en-26-oyl-CoA <=> 3-Oxochol-4-en-24-oyl-CoA. 3,24-Dioxocholest-4-en-26-oyl-CoA + CoA <=> 3-Oxochol-4-en-24-oyl-CoA + Propanoyl-CoA (R13467, EC 2.3.1.16). Catalysed by acetyl-CoA acyltransferase: Vsou_23100.
- 3,22-Dioxochol-4-en-24-oyl-CoA <=> 3-Oxopregnene-20-carboxyl-CoA. 3,22-Dioxochol-4-en-24-oyl-CoA + CoA <=> 3-Oxopregnene-20-carboxyl-CoA + Acetyl-CoA (R13471, EC 2.3.1.16). Catalysed by acetyl-CoA acyltransferase: Vsou_23100.
- 3-[(3aS,4S,5R,7aS)-5-Hydroxy-7a-methyl-1-oxooctahydro-1H-inden-4-yl]-3-oxopropanoyl-CoA <=> (3aS,4S,5R,7aS)-5-Hydroxy-7a-methyl-1-oxooctahydro-1H-indene-4-carboxyl-CoA + Acetyl-CoA. 3-[(3aS,4S,5R,7aS)-5-Hydroxy-7a-methyl-1-oxooctahydro-1H-inden-4-yl]-3-oxopropanoyl-CoA + CoA <=> (3aS,4S,5R,7aS)-5-Hydroxy-7a-methyl-1-oxooctahydro-1H-indene-4-carboxyl-CoA + Acetyl-CoA (R13479, EC 2.3.1.16). Catalysed by acetyl-CoA acyltransferase: Vsou_23100.
- 9-Carboxy-6-methyl-3,7-dioxononanoyl-CoA <=> 7-Carboxy-4-methyl-5-oxoheptanoyl-CoA. 9-Carboxy-6-methyl-3,7-dioxononanoyl-CoA + CoA <=> 7-Carboxy-4-methyl-5-oxoheptanoyl-CoA + Acetyl-CoA (R13483, EC 2.3.1.16). Catalysed by acetyl-CoA acyltransferase: Vsou_23100.

## Other genes on the map
- gdh (Vsou_26120): threonine dehydrogenase [K22969; EC 1.1.1.47]
- Vsou_26330: glucose dehydrogenase [K22969; EC 1.1.1.47]
- Vsou_16220: cupin [K26933; EC 4.2.99.25]

## Modules complete in this genome
- Pentose phosphate pathway, archaea, fructose-6P => ribose-5P (M00580)
- CAM (Crassulacean acid metabolism), dark (M00168)
- Methylcitrate cycle (M00982)
- Sulfur reduction, sulfur => sulfide (M00986)

## Related pathways
- Glycolysis / Gluconeogenesis; Citrate cycle (TCA cycle); Pentose phosphate pathway; Fructose and mannose metabolism; Ascorbate and aldarate metabolism; Purine metabolism; Glycine, serine and threonine metabolism; Lysine biosynthesis; Lysine degradation; Tyrosine metabolism; Phenylalanine metabolism; Chlorocyclohexane and chlorobenzene degradation; Benzoate degradation; Fluorobenzoate degradation; Inositol phosphate metabolism; Pyruvate metabolism; Toluene degradation; Chloroalkane and chloroalkene degradation; Naphthalene degradation; Aminobenzoate degradation; Glyoxylate and dicarboxylate metabolism; Nitrotoluene degradation; Styrene degradation; Methane metabolism; Carbon fixation by Calvin cycle; Other carbon fixation pathways; Vitamin B6 metabolism; Nicotinate and nicotinamide metabolism; Pinene, camphor and geraniol degradation; Nitrogen metabolism; Sulfur metabolism
